Gut microbiome atlas model msp_0189: Fatty Acid Degradation
Organism: Blautia sp. CAG:237 (metagenomic species pangenome msp_0189)
3 reactions.
The model file names no subsystems; reactions are grouped by the subsystem or pathway that their identifiers have in BiGG, VMH, KEGG or MetaCyc, so a group may be only a fragment of its pathway.

- CoA + Acetoacetyl-CoA => 2 Acetyl-CoA in the cytosol. Acetyl-CoA:acetyl-CoA C-acetyltransferase (EC 2.3.1.16, 2.3.1.9), no gene assigned.
- NADH + H+ + RCHO => NAD + 1-Alcohol in the cytosol. primary_alcohol:NAD+ oxidoreductase (EC 1.1.1.1, 1.1.1.71), no gene assigned.
- NAD + Reduced rubredoxin <=> NADH + H+ + Oxidized rubredoxin in the cytosol. Rubredoxin:NAD+ oxidoreductase (EC 1.18.1.1, 1.18.1.4), no gene assigned.